S74_minglc_871_04-11-2021 (andreas-wagner-uzh/community-assembly-2022): Nicotinate and nicotinamide metabolism
Organism: an organism or community that the file does not name
4 reactions.
The model file names no subsystems; reactions are grouped by the subsystem or pathway that their identifiers have in BiGG, VMH, KEGG or MetaCyc, so a group may be only a fragment of its pathway.

- PPi + Nicotinamide ribonucleotide <-> PRPP + Nicotinamide in the cytosol. Nicotinamide-nucleotide:pyrophosphate, no gene assigned.
- ATP + NH3 + dnad -> NAD + PPi + AMP in the cytosol. Deamino-NAD+:ammonia ligase (AMP-forming), no gene assigned.
- H2O + H+ + Nicotinamide ribonucleotide -> Phosphate + N-Ribosylnicotinamide in the cytosol. Nicotinamide ribonucleotide phosphohydrolase, no gene assigned.
- NADP + L-Aspartate -> NADPH + H+ + iasp in the cytosol. L-aspartate:NADP+ oxidoreductase (deaminating), no gene assigned.